One subsystem of Path2Models BMID000000141250, a genome-scale metabolic model of Mycobacterium sp. (strain JLS): 40 reactions and 180 genes.
The model assigns no subsystems; reactions are grouped by the KEGG pathway of their KEGG reaction, so a group may be only a fragment of its pathway. Arrows are two-way because the pipeline did not curate directions.

1. Butanoyl-CoA:oxygen 2-oxidoreductase, EC 1.3.3.6, 1.3.8.1, 1.3.8.7, 1.3.99.-, 1.3.99.2, 1.3.99.3
   H(+) + crotonoyl-CoA(4-) + FADH2 <=> H(+) + butanoyl-CoA + FAD  (intracellular)
   Genes: Mjls_0171 or Mjls_0088 or Mjls_0202 or Mjls_0203 or Mjls_1573 or Mjls_1880 or Mjls_3197 or Mjls_3747 or Mjls_3752 or Mjls_3756 or Mjls_4077 or Mjls_4155 or Mjls_4685 or Mjls_3446

2. butanoyl-CoA:acetyl-CoA C-butanoyltransferase, EC 2.3.1.155, 2.3.1.16, 2.3.1.9
   CoA + 3-oxohexanoyl-CoA <=> acetyl-CoA(4-) + butanoyl-CoA  (intracellular)
   Genes: Mjls_0231 or Mjls_1739 or Mjls_1750 or Mjls_2819 or Mjls_3119 or Mjls_3235 or Mjls_3800 or Mjls_3850 or Mjls_4110 or Mjls_4383 or Mjls_4705 or Mjls_4876 or Mjls_5018 or Mjls_5063 or Mjls_5075 or Mjls_2356 or Mjls_3753 or Mjls_4310

3. Hexanoyl-CoA:acetyl-CoA C-acyltransferase, EC 2.3.1.155, 2.3.1.16, 2.3.1.9
   CoA + 3-oxooctanoyl-CoA <=> acetyl-CoA(4-) + hexanoyl-CoA  (intracellular)
   Genes: Mjls_2356 or Mjls_3753 or Mjls_4310

4. Octanoyl-CoA:acetyl-CoA C-acyltransferase, EC 2.3.1.155, 2.3.1.16, 2.3.1.9
   CoA + 3-oxodecanoyl-CoA <=> acetyl-CoA(4-) + octanoyl-CoA(4-)  (intracellular)
   Genes: Mjls_2356 or Mjls_3753 or Mjls_4310

5. Decanoyl-CoA:acetyl-CoA C-acyltransferase, EC 2.3.1.155, 2.3.1.16, 2.3.1.9
   CoA + 3-oxolauroyl-CoA <=> acetyl-CoA(4-) + decanoyl-CoA  (intracellular)
   Genes: Mjls_2356 or Mjls_3753 or Mjls_4310

6. Lauroyl-CoA:acetyl-CoA C-acyltransferase, EC 2.3.1.155, 2.3.1.16, 2.3.1.9
   CoA + 3-oxotetradecanoyl-CoA <=> acetyl-CoA(4-) + lauroyl-CoA(4-)  (intracellular)
   Genes: Mjls_2356 or Mjls_3753 or Mjls_4310

7. myristoyl-CoA:acetylCoA C-myristoyltransferase, EC 2.3.1.155, 2.3.1.16, 2.3.1.9
   CoA + 3-oxopalmitoyl-CoA(4-) <=> acetyl-CoA(4-) + myristoyl-CoA(4-)  (intracellular)
   Genes: Mjls_2356 or Mjls_3753 or Mjls_4310

8. Acetyl-CoA:acetyl-CoA C-acetyltransferase, EC 2.3.1.16, 2.3.1.9
   CoA + acetoacetyl-CoA(4-) <=> 2 acetyl-CoA(4-)  (intracellular)
   Genes: Mjls_0231 or Mjls_1739 or Mjls_1750 or Mjls_2819 or Mjls_3119 or Mjls_3235 or Mjls_3800 or Mjls_3850 or Mjls_4110 or Mjls_4383 or Mjls_4705 or Mjls_4876 or Mjls_5018 or Mjls_5063 or Mjls_5075

9. Tetradecanoyl-CoA:(acceptor) 2,3-oxidoreductase, EC 1.3.3.6, 1.3.8.7, 1.3.8.8, 1.3.8.9, 1.3.99.-, 1.3.99.13, 1.3.99.3
   H(+) + myristoyl-CoA(4-) + FAD <=> H(+) + FADH2 + trans-tetradec-2-enoyl-CoA  (intracellular)
   Genes: Mjls_0088 or Mjls_0202 or Mjls_0203 or Mjls_1573 or Mjls_1880 or Mjls_3197 or Mjls_3747 or Mjls_3752 or Mjls_3756 or Mjls_4077 or Mjls_4155 or Mjls_4685 or Mjls_3446

10. (S)-3-Hydroxytetradecanoyl-CoA hydro-lyase, EC 4.2.1.17, 4.2.1.74
   H2O + trans-tetradec-2-enoyl-CoA <=> (S)-3-hydroxytetradecanoyl-CoA  (intracellular)
   Genes: Mjls_0606 or Mjls_0918 or Mjls_1004 or Mjls_1006 or Mjls_1752 or Mjls_1839 or Mjls_2071 or Mjls_2482 or Mjls_3628 or Mjls_4150 or Mjls_4299 or Mjls_4386 or Mjls_4387 or Mjls_4689 or Mjls_4812 or Mjls_4875 or Mjls_4990 or Mjls_5010 or Mjls_5068 or Mjls_5367

11. (S)-3-Hydroxytetradecanoyl-CoA:NAD+ oxidoreductase, EC 1.1.1.211, 1.1.1.35
   H(+) + NADH(2-) + 3-oxotetradecanoyl-CoA <=> (S)-3-hydroxytetradecanoyl-CoA + NAD(+)  (intracellular)
   Genes: Mjls_4875

12. (S)-3-Hydroxybutanoyl-CoA:NAD+ oxidoreductase, EC 1.1.1.157, 1.1.1.211, 1.1.1.35
   H(+) + NADH(2-) + acetoacetyl-CoA(4-) <=> (S)-3-hydroxybutanoyl-CoA(4-) + NAD(+)  (intracellular)
   Genes: Mjls_4875 or Mjls_0630

13. (S)-3-Hydroxybutanoyl-CoA hydro-lyase, EC 4.2.1.-, 4.2.1.116, 4.2.1.17, 4.2.1.55
   H2O + crotonoyl-CoA(4-) <=> (S)-3-hydroxybutanoyl-CoA(4-)  (intracellular)
   Genes: Mjls_0606 or Mjls_0918 or Mjls_1004 or Mjls_1006 or Mjls_1752 or Mjls_1839 or Mjls_2071 or Mjls_2482 or Mjls_3628 or Mjls_4150 or Mjls_4299 or Mjls_4386 or Mjls_4387 or Mjls_4689 or Mjls_4812 or Mjls_4875 or Mjls_4990 or Mjls_5010 or Mjls_5068 or Mjls_5367 or MetaCyc_GHV3_170_MONOMER or MetaCyc_GHV3_337_MONOMER or MetaCyc_GHV3_1754_MONOMER or MetaCyc_GHV3_1755_MONOMER or MetaCyc_GHV3_1758_MONOMER or MetaCyc_GHV3_1888_MONOMER or MetaCyc_GHV3_2708_MONOMER or MetaCyc_GHV3_2804_MONOMER or MetaCyc_GHV3_3240_MONOMER or MetaCyc_GHV3_3570_MONOMER or MetaCyc_GHV3_3805_MONOMER or MetaCyc_GHV3_4109_MONOMER or MetaCyc_GHV3_4185_MONOMER or MetaCyc_GHV3_4192_MONOMER or MetaCyc_GHV3_4344_MONOMER or MetaCyc_GHV3_4819_MONOMER

14. (S)-3-Hydroxybutanoyl-CoA 3-epimerase, EC 5.1.2.3
   (R)-3-hydroxybutanoyl-CoA(4-) <=> (S)-3-hydroxybutanoyl-CoA(4-)  (intracellular)
   Genes: Mjls_4875

15. (S)-hydroxyhexanoyl-CoA:NAD+ oxidoreductase, EC 1.1.1.211, 1.1.1.35
   H(+) + NADH(2-) + 3-oxohexanoyl-CoA <=> (S)-3-hydroxyhexanoyl-CoA + NAD(+)  (intracellular)
   Genes: Mjls_4875

16. (S)-Hydroxyhexanoyl-CoA hydro-lyase, EC 4.2.1.-, 4.2.1.17, 4.2.1.74
   H2O + trans-hex-2-enoyl-CoA <=> (S)-3-hydroxyhexanoyl-CoA  (intracellular)
   Genes: Mjls_0606 or Mjls_0918 or Mjls_1004 or Mjls_1006 or Mjls_1752 or Mjls_1839 or Mjls_2071 or Mjls_2482 or Mjls_3628 or Mjls_4150 or Mjls_4299 or Mjls_4386 or Mjls_4387 or Mjls_4689 or Mjls_4812 or Mjls_4875 or Mjls_4990 or Mjls_5010 or Mjls_5068 or Mjls_5367

17. (S)-hydroxyoctanoyl-CoA:NAD+ oxidoreductase, EC 1.1.1.211, 1.1.1.35
   H(+) + NADH(2-) + 3-oxooctanoyl-CoA <=> (S)-3-hydroxyoctanoyl-CoA + NAD(+)  (intracellular)
   Genes: Mjls_4875

18. (S)-Hydroxyoctanoyl-CoA hydro-lyase, EC 4.2.1.17, 4.2.1.74
   H2O + trans-oct-2-enoyl-CoA <=> (S)-3-hydroxyoctanoyl-CoA  (intracellular)
   Genes: Mjls_0606 or Mjls_0918 or Mjls_1004 or Mjls_1006 or Mjls_1752 or Mjls_1839 or Mjls_2071 or Mjls_2482 or Mjls_3628 or Mjls_4150 or Mjls_4299 or Mjls_4386 or Mjls_4387 or Mjls_4689 or Mjls_4812 or Mjls_4875 or Mjls_4990 or Mjls_5010 or Mjls_5068 or Mjls_5367

19. (S)-hydroxydecanoyl-CoA:NAD+ oxidoreductase, EC 1.1.1.211, 1.1.1.35
   H(+) + NADH(2-) + 3-oxodecanoyl-CoA <=> (S)-3-hydroxydecanoyl-CoA + NAD(+)  (intracellular)
   Genes: Mjls_4875

20. (S)-Hydroxydecanoyl-CoA hydro-lyase, EC 4.2.1.17, 4.2.1.74
   H2O + trans-dec-2-enoyl-CoA <=> (S)-3-hydroxydecanoyl-CoA  (intracellular)
   Genes: Mjls_0606 or Mjls_0918 or Mjls_1004 or Mjls_1006 or Mjls_1752 or Mjls_1839 or Mjls_2071 or Mjls_2482 or Mjls_3628 or Mjls_4150 or Mjls_4299 or Mjls_4386 or Mjls_4387 or Mjls_4689 or Mjls_4812 or Mjls_4875 or Mjls_4990 or Mjls_5010 or Mjls_5068 or Mjls_5367 or MetaCyc_GHV3_170_MONOMER or MetaCyc_GHV3_337_MONOMER or MetaCyc_GHV3_1754_MONOMER or MetaCyc_GHV3_1755_MONOMER or MetaCyc_GHV3_1758_MONOMER or MetaCyc_GHV3_1888_MONOMER or MetaCyc_GHV3_2708_MONOMER or MetaCyc_GHV3_2804_MONOMER or MetaCyc_GHV3_3240_MONOMER or MetaCyc_GHV3_3570_MONOMER or MetaCyc_GHV3_3805_MONOMER or MetaCyc_GHV3_4109_MONOMER or MetaCyc_GHV3_4185_MONOMER or MetaCyc_GHV3_4192_MONOMER or MetaCyc_GHV3_4344_MONOMER or MetaCyc_GHV3_4819_MONOMER or MetaCyc_GHV3_300_MONOMER or MetaCyc_GHV3_610_MONOMER or MetaCyc_GHV3_923_MONOMER or MetaCyc_GHV3_1012_MONOMER or MetaCyc_GHV3_1014_MONOMER or MetaCyc_GHV3_1287_MONOMER or MetaCyc_GHV3_1507_MONOMER or MetaCyc_GHV3_1540_MONOMER or MetaCyc_GHV3_1756_MONOMER or MetaCyc_GHV3_1761_MONOMER or MetaCyc_GHV3_1763_MONOMER or MetaCyc_GHV3_1848_MONOMER or MetaCyc_GHV3_2082_MONOMER or MetaCyc_GHV3_2496_MONOMER or MetaCyc_GHV3_3365_MONOMER or MetaCyc_GHV3_3656_MONOMER or MetaCyc_GHV3_3701_MONOMER or MetaCyc_GHV3_3795_MONOMER or MetaCyc_GHV3_3834_MONOMER or MetaCyc_GHV3_4079_MONOMER or MetaCyc_GHV3_4120_MONOMER or MetaCyc_GHV3_4124_MONOMER or MetaCyc_GHV3_4128_MONOMER or MetaCyc_GHV3_4334_MONOMER or MetaCyc_GHV3_4421_MONOMER or MetaCyc_GHV3_4422_MONOMER or MetaCyc_GHV3_4727_MONOMER or MetaCyc_GHV3_4851_MONOMER or MetaCyc_GHV3_5034_MONOMER or MetaCyc_GHV3_5054_MONOMER or MetaCyc_GHV3_5112_MONOMER or MetaCyc_GHV3_5418_MONOMER

21. (S)-3-hydroxydodecanoyl-CoA:NAD+ oxidoreductase, EC 1.1.1.211, 1.1.1.35
   H(+) + NADH(2-) + 3-oxolauroyl-CoA <=> (S)-3-hydroxylauroyl-CoA + NAD(+)  (intracellular)
   Genes: Mjls_4875

22. (S)-3-Hydroxydodecanoyl-CoA hydro-lyase, EC 4.2.1.17, 4.2.1.74
   H2O + trans-dodec-2-enoyl-CoA(4-) <=> (S)-3-hydroxylauroyl-CoA  (intracellular)
   Genes: Mjls_0606 or Mjls_0918 or Mjls_1004 or Mjls_1006 or Mjls_1752 or Mjls_1839 or Mjls_2071 or Mjls_2482 or Mjls_3628 or Mjls_4150 or Mjls_4299 or Mjls_4386 or Mjls_4387 or Mjls_4689 or Mjls_4812 or Mjls_4875 or Mjls_4990 or Mjls_5010 or Mjls_5068 or Mjls_5367

23. primary_alcohol:NAD+ oxidoreductase, EC 1.1.1.1, 1.1.1.71
   H(+) + NADH(2-) + aldehyde <=> NAD(+) + a primary alcohol  (intracellular)
   Genes: Mjls_0101 or Mjls_0499 or Mjls_1124 or Mjls_1690 or Mjls_3236 or Mjls_3416 or Mjls_4968 or Mjls_5034 or MetaCyc_GHV3_85_MONOMER or MetaCyc_GHV3_104_MONOMER or MetaCyc_GHV3_130_MONOMER or MetaCyc_GHV3_302_MONOMER or MetaCyc_GHV3_495_MONOMER or MetaCyc_GHV3_752_MONOMER or MetaCyc_GHV3_1107_MONOMER or MetaCyc_GHV3_1131_MONOMER or MetaCyc_GHV3_1189_MONOMER or MetaCyc_GHV3_1329_MONOMER or MetaCyc_GHV3_1530_MONOMER or MetaCyc_GHV3_1574_MONOMER or MetaCyc_GHV3_1627_MONOMER or MetaCyc_GHV3_1649_MONOMER or MetaCyc_GHV3_1698_MONOMER or MetaCyc_GHV3_1826_MONOMER or MetaCyc_GHV3_2015_MONOMER or MetaCyc_GHV3_2246_MONOMER or MetaCyc_GHV3_2340_MONOMER or MetaCyc_GHV3_2406_MONOMER or MetaCyc_GHV3_2479_MONOMER or MetaCyc_GHV3_2607_MONOMER or MetaCyc_GHV3_2718_MONOMER or MetaCyc_GHV3_2825_MONOMER or MetaCyc_GHV3_2827_MONOMER or MetaCyc_GHV3_3215_MONOMER or MetaCyc_GHV3_3257_MONOMER or MetaCyc_GHV3_3414_MONOMER or MetaCyc_GHV3_3439_MONOMER or MetaCyc_GHV3_3779_MONOMER or MetaCyc_GHV3_3953_MONOMER or MetaCyc_GHV3_4076_MONOMER or MetaCyc_GHV3_5011_MONOMER or MetaCyc_GHV3_5078_MONOMER or MetaCyc_GHV3_5118_MONOMER or MetaCyc_GHV3_5203_MONOMER or MetaCyc_GHV3_5421_MONOMER or MetaCyc_GHV3_5540_MONOMER or MetaCyc_GHV3_5763_MONOMER

24. Alkane,reduced-rubredoxin:oxygen 1-oxidoreductase, EC 1.14.15.3
   A + dioxygen + a reduced rubredoxin <=> H2O + an oxidized rubredoxin + a primary alcohol  (intracellular)
   Genes: Mjls_1369

25. Fatty acid,reduced rubredoxin:oxygen oxidoreductase (omega-hydroxylating), EC 1.14.15.3
   H2O + an oxidized rubredoxin + omega-hydroxy fatty acid <=> dioxygen + a reduced rubredoxin + fatty acid anion  (intracellular)
   Genes: Mjls_1369

26. rubredoxin:NAD+ oxidoreductase, EC 1.18.1.1, 1.18.1.3, 1.18.1.4
   H(+) + 2 a reduced rubredoxin + NAD(+) <=> NADH(2-) + 2 an oxidized rubredoxin  (intracellular)
   Genes: Mjls_3230

27. Aldehyde:NAD+ oxidoreductase, EC 1.2.1.3, 1.2.1.5
   H2O + aldehyde + NAD(+) <=> 2 H(+) + NADH(2-) + fatty acid anion  (intracellular)
   Genes: Mjls_0080 or Mjls_0620 or Mjls_1297 or Mjls_4776 or Mjls_4961 or MetaCyc_GHV3_83_MONOMER or MetaCyc_GHV3_189_MONOMER or MetaCyc_GHV3_210_MONOMER or MetaCyc_GHV3_608_MONOMER or MetaCyc_GHV3_1644_MONOMER or MetaCyc_GHV3_1772_MONOMER or MetaCyc_GHV3_1774_MONOMER or MetaCyc_GHV3_2000_MONOMER or MetaCyc_GHV3_2594_MONOMER or MetaCyc_GHV3_3719_MONOMER or MetaCyc_GHV3_3761_MONOMER or MetaCyc_GHV3_4179_MONOMER or MetaCyc_GHV3_4241_MONOMER or MetaCyc_GHV3_4246_MONOMER or MetaCyc_GHV3_4815_MONOMER or MetaCyc_GHV3_5004_MONOMER or MetaCyc_GHV3_5213_MONOMER or MetaCyc_GHV3_624_MONOMER or MetaCyc_GHV3_1618_MONOMER or MetaCyc_GHV3_2250_MONOMER

28. Fatty acid,reduced-flavoprotein:oxygen oxidoreductase (omega-hydroxylating), EC 1.14.15.3
   H2O + an oxidized flavoprotein + omega-hydroxy fatty acid <=> a reduced flavoprotein + dioxygen + fatty acid anion  (intracellular)
   Genes: Mjls_1369

29. aldehyde:acceptor oxidoreductase, EC 1.2.99.3, 1.2.99.6, 1.2.99.7
   H2O + aldehyde + an oxidized electron acceptor <=> H(+) + AH2 + fatty acid anion  (intracellular)
   Genes: MetaCyc_GHV3_4110_MONOMER

30. (S)-3-Hydroxyhexadecanoyl-CoA:NAD+ oxidoreductase, EC 1.1.1.211, 1.1.1.35
   H(+) + NADH(2-) + 3-oxopalmitoyl-CoA(4-) <=> NAD(+) + (S)-3-hydroxypalmitoyl-CoA  (intracellular)
   Genes: Mjls_4875

31. (S)-3-Hydroxyhexadecanoyl-CoA hydro-lyase, EC 4.2.1.17, 4.2.1.74
   H2O + (E)-hexadec-2-enoyl-CoA <=> (S)-3-hydroxypalmitoyl-CoA  (intracellular)
   Genes: Mjls_0606 or Mjls_0918 or Mjls_1004 or Mjls_1006 or Mjls_1752 or Mjls_1839 or Mjls_2071 or Mjls_2482 or Mjls_3628 or Mjls_4150 or Mjls_4299 or Mjls_4386 or Mjls_4387 or Mjls_4689 or Mjls_4812 or Mjls_4875 or Mjls_4990 or Mjls_5010 or Mjls_5068 or Mjls_5367

32. Lauroyl-CoA:(acceptor) 2,3-oxidoreductase, EC 1.3.3.6, 1.3.8.7, 1.3.8.8, 1.3.99.-, 1.3.99.13, 1.3.99.3
   H(+) + lauroyl-CoA(4-) + FAD <=> H(+) + FADH2 + trans-dodec-2-enoyl-CoA(4-)  (intracellular)
   Genes: Mjls_0088 or Mjls_0202 or Mjls_0203 or Mjls_1573 or Mjls_1880 or Mjls_3197 or Mjls_3747 or Mjls_3752 or Mjls_3756 or Mjls_4077 or Mjls_4155 or Mjls_4685 or Mjls_3446

33. Decanoyl-CoA:(acceptor) 2,3-oxidoreductase, EC 1.3.3.6, 1.3.8.7, 1.3.8.8, 1.3.99.-, 1.3.99.13, 1.3.99.3
   H(+) + FADH2 + trans-dec-2-enoyl-CoA <=> H(+) + decanoyl-CoA + FAD  (intracellular)
   Genes: Mjls_0088 or Mjls_0202 or Mjls_0203 or Mjls_1573 or Mjls_1880 or Mjls_3197 or Mjls_3747 or Mjls_3752 or Mjls_3756 or Mjls_4077 or Mjls_4155 or Mjls_4685 or Mjls_3446

34. Octanoyl-CoA:oxygen 2-oxidoreductase, EC 1.3.3.6, 1.3.8.7, 1.3.8.8, 1.3.99.-, 1.3.99.13, 1.3.99.3
   H(+) + octanoyl-CoA(4-) + FAD <=> H(+) + FADH2 + trans-oct-2-enoyl-CoA  (intracellular)
   Genes: Mjls_0088 or Mjls_0202 or Mjls_0203 or Mjls_1573 or Mjls_1880 or Mjls_3197 or Mjls_3747 or Mjls_3752 or Mjls_3756 or Mjls_4077 or Mjls_4155 or Mjls_4685 or Mjls_3446

35. Hexanoyl-CoA:(acceptor) 2,3-oxidoreductase, EC 1.3.3.6, 1.3.8.1, 1.3.8.7, 1.3.8.8, 1.3.99.-, 1.3.99.13, 1.3.99.2, 1.3.99.3
   H(+) + FADH2 + trans-hex-2-enoyl-CoA <=> H(+) + hexanoyl-CoA + FAD  (intracellular)
   Genes: Mjls_0171 or Mjls_0088 or Mjls_0202 or Mjls_0203 or Mjls_1573 or Mjls_1880 or Mjls_3197 or Mjls_3747 or Mjls_3752 or Mjls_3756 or Mjls_4077 or Mjls_4155 or Mjls_4685 or Mjls_3446

36. Long-chain-fatty-acid:[acyl-carrier-protein] ligase (AMP-forming), EC 6.2.1.20
   ATP + oleate + holo-[acyl-carrier protein] <=> diphosphate(3-) + AMP + acyl-[acyl-carrier protein]  (intracellular)
   Genes: Mjls_2383

37. Palmitate:CoA ligase (AMP-forming), EC 6.2.1.12, 6.2.1.3
   diphosphate(3-) + AMP + palmitoyl-CoA <=> palmitate + CoA + ATP  (intracellular)
   Genes: Mjls_3293 or Mjls_3607

38. cis,cis-3,6-Dodecadienoyl-CoA delta3-cis-delta2-trans-isomerase, EC 5.3.3.8
   trans,cis-Lauro-2,6-dienoyl-CoA <=> cis,cis-3,6-Dodecadienoyl-CoA  (intracellular)
   Genes: Mjls_4875

39. Glutaryl-CoA:(acceptor) 2,3-oxidoreductase (decarboxylating), EC 1.3.8.6, 1.3.99.7
   H(+) + CO(2) + crotonoyl-CoA(4-) + FADH2 <=> 2 H(+) + glutaryl-CoA(5-) + FAD  (intracellular)
   Genes: Mjls_4378

40. Palmitoyl-CoA:oxygen 2-oxidoreductase, EC 1.3.3.6, 1.3.8.7, 1.3.8.8, 1.3.8.9, 1.3.99.-, 1.3.99.13, 1.3.99.3
   H(+) + palmitoyl-CoA + FAD <=> H(+) + FADH2 + (E)-hexadec-2-enoyl-CoA  (intracellular)
   Genes: Mjls_0088 or Mjls_0202 or Mjls_0203 or Mjls_1573 or Mjls_1880 or Mjls_3197 or Mjls_3747 or Mjls_3752 or Mjls_3756 or Mjls_4077 or Mjls_4155 or Mjls_4685 or Mjls_3446

Subsystem: Fatty acid degradation